Organism: Bos taurus
Category: Metabolite Pathway / Metabolic
Propagated by homology from SMP0021211

Description
A triglyceride (TG, triacylglycerol, TAG, or triacylglyceride) is an ester derived from glycerol and three fatty acids. Triglycerides are the main constituents of body fat in humans and other animals, as well as vegetable fat. They are also present in the blood to enable the bidirectional transference of adipose fat and blood glucose from the liver, and are a major component of human skin oils. (Wikipedia) De novo biosynthesis of triglycerides is also known as the phosphatidic acid pathway, and it is mainly associated with the liver and adipose tissue. All membrane-localized enzymes are coloured dark green in the image. First, dihydroxyacetone phosphate (or glycerone phosphate) from glycolysis is used by the cytosolic enzyme glycerol-3-phosphate dehydrogenase [NAD(+)] to synthesize sn-glycerol 3-phosphate. Second, the mitochondrial outer membrane enzyme glycerol-3-phosphate acyltransferase esterifies an acyl-group to the sn-1 position of sn-glycerol 3-phosphate to form 1-acyl-sn-glycerol 3-phosphate (lysophosphatidic acid or LPA). The next three steps are localized to the endoplasmic reticulum membrane. The enzyme 1-acyl-sn-glycerol-3-phosphate acyltransferase converts LPA into phosphatidic acid (1,2-diacyl-sn-glycerol 3-phosphate) by esterifying an acyl-group to the sn-2 position of the glycerol backbone. Next, magnesium-dependent phosphatidate phosphatase catalyzes the conversion of phosphatidic acid into diacylglycerol. Last, the enzyme diacylglycerol O-acyltransferase synthesizes triacylglycerol from diacylglycerol and a fatty acyl-CoA.

Reactions among these elements
1. Dihydroxyacetone phosphate + NADH => Glycerol 3-phosphate + NAD; enzyme: Glycerol-3-phosphate dehydrogenase [NAD(+)], cytoplasmic (GPD1)
2. Palmitoleyl-CoA + Glycerol 3-phosphate => Coenzyme A + LysoPA(16:1(9Z)/0:0); enzyme: Glycerol-3-phosphate acyltransferase (GNPAT), glycerol-3-phosphate acyltransferase
3. LysoPA(16:1(9Z)/0:0) + Pentadecanoyl-CoA => Coenzyme A + PA(16:1(9Z)/15:0); enzyme: 1-Acyl-sn-glycerol-3-phosphate acyltransferase
4. PA(16:1(9Z)/15:0) + Water => DG(16:1(9Z)/15:0/0:0) + Phosphate; enzyme: Phosphatidate phosphatase
5. DG(16:1(9Z)/15:0/0:0) + Eicosapentaenoyl-CoA => TG(16:1(9Z)/15:0/20:5(5Z,8Z,11Z,14Z,17Z)) + Coenzyme A; enzyme: Diacylglycerol O-acyltransferase

Proteins
Glycerol-3-phosphate dehydrogenase [NAD(+)], cytoplasmic (GPD1, Q5EA88)

Metabolites
Coenzyme A; DG(16:1(9Z)/15:0/0:0); Dihydroxyacetone phosphate; Eicosapentaenoyl-CoA; Glycerol 3-phosphate; Hydrogen Ion; LysoPA(16:1(9Z)/0:0); NAD; NADH; PA(16:1(9Z)/15:0); Palmitoleyl-CoA; Pentadecanoyl-CoA; Phosphate; TG(16:1(9Z)/15:0/20:5(5Z,8Z,11Z,14Z,17Z)); Water

References
PMID 16305752, PMID 16276094, PMID 11860120, PMID 19393038, PMID 11827942, PMID 12077321

Pathway: De Novo Triacylglycerol Biosynthesis TG(16:1(9Z)/15:0/20:5(5Z,8Z,11Z,14Z,17Z)) (SMP0154449)